Valine, leucine, and isoleucine metabolism in Acaryochloris marina MBIC11017
Subsystem of EMBL GEMs Acaryochloris marina MBIC11017, a genome-scale metabolic model of Acaryochloris marina MBIC11017. It holds 17 reactions and 15 genes.
The model file names no subsystems; reactions are grouped by the subsystem or pathway that their identifiers have in BiGG, VMH, KEGG or MetaCyc, so a group may be only a fragment of its pathway.

1. Dihydroxy-acid dehydratase (2,3-dihydroxy-3-methylbutanoate) (DHAD1), EC 4.2.1.9
   (R)-2,3-Dihydroxy-3-methylbutanoate -> 3-Methyl-2-oxobutanoate + H2O  (cytosol)
   Genes: WP_012162896.1 or WP_012163567.1

2. 2-isopropylmalate synthase (IPPS), EC 2.3.3.13
   3-Methyl-2-oxobutanoate + Acetyl-CoA + H2O -> 3-Carboxy-3-hydroxy-4-methylpentanoate + CoA + H+  (cytosol)
   Genes: WP_012161337.1 or WP_012164022.1

3. 2-isopropylmalate hydratase (IPPMIb), EC 4.2.1.33
   2-Isopropylmaleate + H2O <-> 3-Carboxy-3-hydroxy-4-methylpentanoate  (cytosol)
   Genes: WP_012161516.1 and WP_012164795.1

4. Valine transaminase (VALTA), EC 2.6.1.6
   2-Oxoglutarate + L-Valine <-> 3-Methyl-2-oxobutanoate + L-Glutamate  (cytosol)
   Genes: WP_012164026.1 or WP_012164170.1

5. Valine-pyruvate aminotransferase (VPAMTr), EC 2.6.1.66
   3-Methyl-2-oxobutanoate + L-Alanine -> Pyruvate + L-Valine  (cytosol)
   Genes: WP_012162535.1

6. 2-aceto-2-hydroxybutanoate synthase (ACHBS), EC 2.2.1.6
   2-Oxobutanoate + H+ + Pyruvate -> (S)-2-Aceto-2-hydroxybutanoate + CO2  (cytosol)
   Genes: WP_010477416.1 and WP_012162388.1 and WP_012163511.1

7. Ketol-acid reductoisomerase (2-Acetolactate) (KARA2), EC 1.1.1.86
   (S)-2-Aceto-2-hydroxybutanoate + H+ + NADPH <-> (R)-2,3-Dihydroxy-3-methylpentanoate + NADP+  (cytosol)
   Genes: WP_012165733.1

8. Dihydroxy-acid dehydratase (2,3-dihydroxy-3-methylpentanoate) (DHAD2), EC 4.2.1.9
   (R)-2,3-Dihydroxy-3-methylpentanoate -> (S)-3-Methyl-2-oxopentanoate + H2O  (cytosol)
   Genes: WP_012162896.1 or WP_012163567.1

9. Isoleucine transaminase (ILETA), EC 2.6.1.42
   2-Oxoglutarate + L-Isoleucine <-> (S)-3-Methyl-2-oxopentanoate + L-Glutamate  (cytosol)
   Genes: WP_012164026.1 or WP_012164170.1

10. Leucine transaminase (LEUTA), EC 2.6.1.67
   2-Oxoglutarate + L-Leucine <-> 4-Methyl-2-oxopentanoate + L-Glutamate  (cytosol)
   Genes: WP_012164026.1 or WP_012164170.1

11. Leucine transaminase (irreversible) (LEUTAi), EC 2.6.1.67
   4-Methyl-2-oxopentanoate + L-Glutamate -> 2-Oxoglutarate + L-Leucine  (cytosol)
   Genes: WP_012164026.1

12. Acetolactate synthase (ACLS), EC 2.2.1.6
   H+ + 2 Pyruvate -> (S)-2-Acetolactate + CO2  (cytosol)
   Genes: WP_010477416.1 and WP_012162388.1 and WP_012163511.1

13. Ketol-acid reductoisomerase (2,3-dihydroxy-3-methylbutanoate) (KARA1), EC 1.1.1.86
   (R)-2,3-Dihydroxy-3-methylbutanoate + NADP+ <-> (S)-2-Acetolactate + H+ + NADPH  (cytosol)
   Genes: WP_012165733.1

14. 3-isopropylmalate dehydrogenase (IPMD), EC 1.1.1.85
   3-Carboxy-2-hydroxy-4-methylpentanoate + NAD+ -> 3-Carboxy-4-methyl-2-oxopentanoate + H+ + NADH  (cytosol)
   Genes: WP_012161509.1

15. 2-Oxo-4-methyl-3-carboxypentanoate decarboxylation (OMCDC), EC 1.1.1.85
   3-Carboxy-4-methyl-2-oxopentanoate + H+ -> 4-Methyl-2-oxopentanoate + CO2  (cytosol)
   Genes: none (spontaneous)

16. 3-isopropylmalate dehydratase (IPPMIa), EC 4.2.1.33
   3-Carboxy-2-hydroxy-4-methylpentanoate <-> 2-Isopropylmaleate + H2O  (cytosol)
   Genes: WP_012161516.1 and WP_012164795.1

17. L-threonine deaminase (THRD_L), EC 4.3.1.19
   L-Threonine -> 2-Oxobutanoate + Ammonium  (cytosol)
   Genes: WP_012164755.1